Pyrimidine metabolism in Acetobacterium wieringae DSM 1911
Subsystem of EMBL GEMs Acetobacterium wieringae DSM 1911, a genome-scale metabolic model of Acetobacterium wieringae DSM 1911. It holds 3 reactions and 3 genes.
The model file names no subsystems; reactions are grouped by the subsystem or pathway that their identifiers have in BiGG, VMH, KEGG or MetaCyc, so a group may be only a fragment of its pathway.

1. DCMP deaminase, EC 3.5.4.12
   DCMP + H+ + H2O <=> DUMP + Ammonium  (cytosol)
   Genes: WP_070369850.1

2. DCTP deaminase, EC 3.5.4.13
   CTP + H+ + H2O => Ammonium + UTP  (cytosol)
   Genes: WP_070370070.1

3. Nucleoside-triphosphatase (UTP), EC 3.6.1.5
   H2O + UTP => H+ + Phosphate + UDP  (cytosol)
   Genes: WP_070369889.1